A KEGG organism pathway
Organism: Sinomonas atrocyanea (Prokaryotes > Bacteria > Actinomycetota > Sinomonas)
The steps and any description are KEGG's general ones. This genome's genes are matched to them by orthology.

## Reaction sequence 1
1. Benzoate => (1R,6S)-1,6-Dihydroxycyclohexa-2,4-diene-1-carboxylate. Benzoate + NADH + H+ + Oxygen <=> (1R,6S)-1,6-Dihydroxycyclohexa-2,4-diene-1-carboxylate + NAD+ (R05621, EC 1.14.12.10). Catalysed by benzoate/toluate 1,2-dioxygenase subunit alpha: SA2016_0096; benzoate/toluate 1,2-dioxygenase subunit beta: SA2016_0097; benzoate/toluate 1,2-dioxygenase reductase component: SA2016_0098.
2. (1R,6S)-1,6-Dihydroxycyclohexa-2,4-diene-1-carboxylate => Catechol. (1R,6S)-1,6-Dihydroxycyclohexa-2,4-diene-1-carboxylate + NAD+ <=> Catechol + NADH + CO2 + H+ (R00813, EC 1.3.1.25). Catalysed by dihydroxycyclohexadiene carboxylate dehydrogenase: SA2016_0099.
3. New starting compound: Toluate => cis-1,2-Dihydroxy-4-methylcyclohexa-3,5-diene-1-carboxylate. Toluate + Oxygen + NADH + H+ <=> cis-1,2-Dihydroxy-4-methylcyclohexa-3,5-diene-1-carboxylate + NAD+ (R05290, EC 1.14.12.-). Catalysed by benzoate/toluate 1,2-dioxygenase subunit alpha: SA2016_0096; benzoate/toluate 1,2-dioxygenase subunit beta: SA2016_0097; benzoate/toluate 1,2-dioxygenase reductase component: SA2016_0098.
4. cis-1,2-Dihydroxy-4-methylcyclohexa-3,5-diene-1-carboxylate => 4-Methylcatechol. cis-1,2-Dihydroxy-4-methylcyclohexa-3,5-diene-1-carboxylate + NAD+ <=> 4-Methylcatechol + CO2 + NADH + H+ (R05292, EC 1.3.1.67). Catalysed by dihydroxycyclohexadiene carboxylate dehydrogenase: SA2016_0099.
5. New starting compound: o-Toluate => 1,2-Dihydroxy-6-methylcyclohexa-3,5-dienecarboxylate. o-Toluate + Oxygen + NADH + H+ <=> 1,2-Dihydroxy-6-methylcyclohexa-3,5-dienecarboxylate + NAD+ (R05428, EC 1.14.12.-). Catalysed by benzoate/toluate 1,2-dioxygenase subunit alpha: SA2016_0096; benzoate/toluate 1,2-dioxygenase subunit beta: SA2016_0097; benzoate/toluate 1,2-dioxygenase reductase component: SA2016_0098.
6. 1,2-Dihydroxy-6-methylcyclohexa-3,5-dienecarboxylate => 2,3-Dihydroxytoluene. 1,2-Dihydroxy-6-methylcyclohexa-3,5-dienecarboxylate + NAD+ <=> 2,3-Dihydroxytoluene + NADH + CO2 + H+ (R05314, EC 1.3.1.68). Catalysed by dihydroxycyclohexadiene carboxylate dehydrogenase: SA2016_0099.
7. New starting compound: m-Methylbenzoate => 1,6-Dihydroxy-5-methylcyclohexa-2,4-dienecarboxylate. m-Methylbenzoate + NADH + Oxygen + H+ <=> 1,6-Dihydroxy-5-methylcyclohexa-2,4-dienecarboxylate + NAD+ (R05665, EC 1.14.12.-). Catalysed by benzoate/toluate 1,2-dioxygenase subunit alpha: SA2016_0096; benzoate/toluate 1,2-dioxygenase subunit beta: SA2016_0097; benzoate/toluate 1,2-dioxygenase reductase component: SA2016_0098.
8. 1,6-Dihydroxy-5-methylcyclohexa-2,4-dienecarboxylate => 2,3-Dihydroxytoluene. 1,6-Dihydroxy-5-methylcyclohexa-2,4-dienecarboxylate + NAD+ <=> 2,3-Dihydroxytoluene + CO2 + NADH + H+ (R05309, EC 1.3.1.-). Catalysed by dihydroxycyclohexadiene carboxylate dehydrogenase: SA2016_0099.

## Reaction sequence 2 (genes listed for only part of it)
1. Catechol => cis,cis-Muconate. Catechol + Oxygen <=> cis,cis-Muconate (R00817, EC 1.13.11.1). Catalysed by catechol 1,2-dioxygenase: SA2016_0095.
2. cis,cis-Muconate => (S)-5-Oxo-2,5-dihydrofuran-2-acetate. Reaction R06989. No gene is listed for this step.
3. (S)-5-Oxo-2,5-dihydrofuran-2-acetate <=> 2-Oxo-2,3-dihydrofuran-5-acetate (R06990, EC 5.3.3.4). Catalysed by muconolactone D-isomerase: SA2016_0103.
4. 2-Oxo-2,3-dihydrofuran-5-acetate => 3-Oxoadipate. Reaction R02991. No gene is listed for this step.

## Further reactions
Catechol => 2-Hydroxymuconate semialdehyde. Catechol + Oxygen <=> 2-Hydroxymuconate semialdehyde (R00816, EC 1.13.11.2). Catalysed by catechol 2,3-dioxygenase: SA2016_2393.
4-Methylcatechol => 2-Hydroxy-5-methyl-cis,cis-muconic semialdehyde. 4-Methylcatechol + Oxygen <=> 2-Hydroxy-5-methyl-cis,cis-muconic semialdehyde (R05295, EC 1.13.11.2). Catalysed by catechol 2,3-dioxygenase: SA2016_2393.
trans-Cinnamate => cis-3-(3-Carboxyethenyl)-3,5-cyclohexadiene-1,2-diol. trans-Cinnamate + Oxygen + NADH + H+ <=> cis-3-(3-Carboxyethenyl)-3,5-cyclohexadiene-1,2-diol + NAD+ (R06783, EC 1.14.12.19). Catalysed by 3-phenylpropionate/trans-cinnamate dioxygenase ferredoxin reductase component: SA2016_0460, SA2016_2653, SA2016_3863; 3-phenylpropionate/trans-cinnamate dioxygenase ferredoxin component: SA2016_3461.
p-Tolualdehyde => Toluate. p-Tolualdehyde + NADP+ + H2O <=> Toluate + NADPH + H+ (R05289, EC 1.2.1.28). Catalysed by benzaldehyde dehydrogenase (NAD): SA2016_3874.
2-Methylbenzaldehyde => o-Toluate. 2-Methylbenzaldehyde + NADP+ + H2O <=> o-Toluate + NADPH + H+ (R05663, EC 1.2.1.28). Catalysed by benzaldehyde dehydrogenase (NAD): SA2016_3874.
3-Methylbenzaldehyde => m-Methylbenzoate. 3-Methylbenzaldehyde + NADP+ + H2O <=> m-Methylbenzoate + NADPH + H+ (R05664, EC 1.2.1.28). Catalysed by benzaldehyde dehydrogenase (NAD): SA2016_3874.
2-Hydroxy-5-carboxymethylmuconate semialdehyde => 5-Carboxymethyl-2-hydroxymuconate. 2-Hydroxy-5-carboxymethylmuconate semialdehyde + NAD+ + H2O <=> 5-Carboxymethyl-2-hydroxymuconate + NADH + H+ (R04418, EC 1.2.1.60). Catalysed by 5-carboxymethyl-2-hydroxymuconic-semialdehyde dehydrogenase: SA2016_2478.
Benzaldehyde => Benzoate. Benzaldehyde + NAD+ + H2O <=> Benzoate + NADH + H+ (R01419, EC 1.2.1.28). Catalysed by benzaldehyde dehydrogenase (NAD): SA2016_3874.
4-Methylcatechol => 3-Methyl-cis,cis-hexadienedioate. 4-Methylcatechol + Oxygen <=> 3-Methyl-cis,cis-hexadienedioate (R05299, EC 1.13.11.1). Catalysed by catechol 1,2-dioxygenase: SA2016_0095.
Toluate => cis-1,2-Dihydroxy-4-methylcyclohexa-3,5-diene-1-carboxylate. Toluate + Oxygen + NADPH + H+ <=> cis-1,2-Dihydroxy-4-methylcyclohexa-3,5-diene-1-carboxylate + NADP+ (R05291, EC 1.14.12.-). Catalysed by benzoate/toluate 1,2-dioxygenase subunit alpha: SA2016_0096; benzoate/toluate 1,2-dioxygenase subunit beta: SA2016_0097; benzoate/toluate 1,2-dioxygenase reductase component: SA2016_0098.
cis-1,2-Dihydroxy-4-methylcyclohexa-3,5-diene-1-carboxylate => 4-Methylcatechol. cis-1,2-Dihydroxy-4-methylcyclohexa-3,5-diene-1-carboxylate + NADP+ <=> 4-Methylcatechol + CO2 + NADPH + H+ (R05293, EC 1.3.1.67). Catalysed by dihydroxycyclohexadiene carboxylate dehydrogenase: SA2016_0099.
3,4-Dihydroxybenzoate => 3-Carboxy-cis,cis-muconate. 3,4-Dihydroxybenzoate + Oxygen <=> 3-Carboxy-cis,cis-muconate (R01631, EC 1.13.11.3). Catalysed by protocatechuate 3,4-dioxygenase, alpha subunit: SA2016_3882; protocatechuate 3,4-dioxygenase, beta subunit: SA2016_3883.
3-Carboxy-cis,cis-muconate => 2-Carboxy-2,5-dihydro-5-oxofuran-2-acetate. 2-Carboxy-2,5-dihydro-5-oxofuran-2-acetate <=> 3-Carboxy-cis,cis-muconate (R03307, EC 5.5.1.2). Catalysed by 3-carboxy-cis,cis-muconate cycloisomerase: SA2016_3881.
2-Carboxy-2,5-dihydro-5-oxofuran-2-acetate => 2-Oxo-2,3-dihydrofuran-5-acetate. 2-Carboxy-2,5-dihydro-5-oxofuran-2-acetate <=> 2-Oxo-2,3-dihydrofuran-5-acetate + CO2 (R03470, EC 4.1.1.44). Catalysed by 4-carboxymuconolactone decarboxylase: SA2016_3879.
4-Hydroxybenzoate => 3,4-Dihydroxybenzoate. 4-Hydroxybenzoate + Oxygen + NADPH + H+ <=> 3,4-Dihydroxybenzoate + NADP+ + H2O (R01298, EC 1.14.13.2). Catalysed by p-hydroxybenzoate 3-monooxygenase: SA2016_3745.
Benzoate => (1R,6S)-1,6-Dihydroxycyclohexa-2,4-diene-1-carboxylate. Benzoate + NADPH + H+ + Oxygen <=> (1R,6S)-1,6-Dihydroxycyclohexa-2,4-diene-1-carboxylate + NADP+ (R05622, EC 1.14.12.10). Catalysed by benzoate/toluate 1,2-dioxygenase subunit alpha: SA2016_0096; benzoate/toluate 1,2-dioxygenase subunit beta: SA2016_0097; benzoate/toluate 1,2-dioxygenase reductase component: SA2016_0098.
2,3-Dihydroxytoluene => 2-Hydroxy-6-keto-2,4-heptadienoate. 2,3-Dihydroxytoluene + Oxygen <=> 2-Hydroxy-6-keto-2,4-heptadienoate (R04089, EC 1.13.11.2). Catalysed by catechol 2,3-dioxygenase: SA2016_2393.
3-Hydroxybenzaldehyde => 3-Hydroxybenzoate. 3-Hydroxybenzaldehyde + NAD+ + H2O <=> 3-Hydroxybenzoate + NADH + H+ (R07667, EC 1.2.1.28). Catalysed by benzaldehyde dehydrogenase (NAD): SA2016_3874.
4-Hydroxyphenylacetate => 3,4-Dihydroxyphenylacetate. 4-Hydroxyphenylacetate + Oxygen + NADH + H+ <=> 3,4-Dihydroxyphenylacetate + NAD+ + H2O (R02698, EC 1.14.14.9). Catalysed by 4-hydroxyphenylacetate 3-monooxygenase: SA2016_3710.
3-Vinylcatechol => 2-Hydroxy-6-oxoocta-2,4,7-trienoate. 3-Vinylcatechol + Oxygen <=> 2-Hydroxy-6-oxoocta-2,4,7-trienoate (R05404, EC 1.13.11.2). Catalysed by catechol 2,3-dioxygenase: SA2016_2393.
Phenylpropanoate => cis-3-(Carboxy-ethyl)-3,5-cyclo-hexadiene-1,2-diol. Phenylpropanoate + Oxygen + NADH + H+ <=> cis-3-(Carboxy-ethyl)-3,5-cyclo-hexadiene-1,2-diol + NAD+ (R06782, EC 1.14.12.19). Catalysed by 3-phenylpropionate/trans-cinnamate dioxygenase ferredoxin reductase component: SA2016_0460, SA2016_2653, SA2016_3863; 3-phenylpropionate/trans-cinnamate dioxygenase ferredoxin component: SA2016_3461.
1-Hydroxymethylnaphthalene => 1-Naphthaldehyde. 1-Hydroxymethylnaphthalene + NAD+ <=> 1-Naphthaldehyde + NADH + H+ (R06917, EC 1.1.1.1). Catalysed by S-(hydroxymethyl)glutathione dehydrogenase / alcohol dehydrogenase: SA2016_2255; alcohol dehydrogenase, propanol-preferring: SA2016_0508, SA2016_3955.
(2-Naphthyl)methanol => 2-Naphthaldehyde. (2-Naphthyl)methanol + NAD+ <=> 2-Naphthaldehyde + NADH + H+ (R06927, EC 1.1.1.1). Catalysed by S-(hydroxymethyl)glutathione dehydrogenase / alcohol dehydrogenase: SA2016_2255; alcohol dehydrogenase, propanol-preferring: SA2016_0508, SA2016_3955.
2-Fluorobenzoate => 6-Fluorocyclohexadiene-cis,cis-1,2-diol-1-carboxylate. 2-Fluorobenzoate + NADH + H+ + Oxygen <=> 6-Fluorocyclohexadiene-cis,cis-1,2-diol-1-carboxylate + NAD+ (R08101, EC 1.14.12.10). Catalysed by benzoate/toluate 1,2-dioxygenase subunit alpha: SA2016_0096; benzoate/toluate 1,2-dioxygenase subunit beta: SA2016_0097; benzoate/toluate 1,2-dioxygenase reductase component: SA2016_0098.
3-Fluorobenzoate => 5-Fluorocyclohexadiene-cis,cis-1,2-diol-1-carboxylate. 3-Fluorobenzoate + NADH + H+ + Oxygen <=> 5-Fluorocyclohexadiene-cis,cis-1,2-diol-1-carboxylate + NAD+ (R08109, EC 1.14.12.10). Catalysed by benzoate/toluate 1,2-dioxygenase subunit alpha: SA2016_0096; benzoate/toluate 1,2-dioxygenase subunit beta: SA2016_0097; benzoate/toluate 1,2-dioxygenase reductase component: SA2016_0098.
5-Fluorocyclohexadiene-cis,cis-1,2-diol-1-carboxylate => 4-Fluorocatechol. 5-Fluorocyclohexadiene-cis,cis-1,2-diol-1-carboxylate + NAD+ <=> 4-Fluorocatechol + NADH + CO2 + H+ (R08112, EC 1.3.1.25). Catalysed by dihydroxycyclohexadiene carboxylate dehydrogenase: SA2016_0099.
4-Fluorobenzoate => 4-Fluorocyclohexadiene-cis,cis-1,2-diol-1-carboxylate. 4-Fluorobenzoate + NADH + H+ + Oxygen <=> 4-Fluorocyclohexadiene-cis,cis-1,2-diol-1-carboxylate + NAD+ (R08110, EC 1.14.12.10). Catalysed by benzoate/toluate 1,2-dioxygenase subunit alpha: SA2016_0096; benzoate/toluate 1,2-dioxygenase subunit beta: SA2016_0097; benzoate/toluate 1,2-dioxygenase reductase component: SA2016_0098.
4-Fluorocyclohexadiene-cis,cis-1,2-diol-1-carboxylate => 4-Fluorocatechol. 4-Fluorocyclohexadiene-cis,cis-1,2-diol-1-carboxylate + NAD+ <=> 4-Fluorocatechol + NADH + CO2 + H+ (R08113, EC 1.3.1.25). Catalysed by dihydroxycyclohexadiene carboxylate dehydrogenase: SA2016_0099.

This pathway is Degradation of aromatic compounds - Sinomonas atrocyanea.
KEGG pathway satk01220
Class: Pathway map

Microorganisms are known to be capable of degrading diverse chemical substances including man-made chemicals in the environment that are mostly aromatic compounds. This diagram illustrates combination patterns of reaction modules for biodegradation of aromatic compounds, consisting of three main types of ring dihydroxylation modules, followed by meta- or ortho-cleavage modules, together with an optional preprocessing module for converting methyl group to carboxyl group on the aromatic ring.

## Modules complete in this genome
Benzoate degradation, benzoate => catechol / methylbenzoate => methylcatechol (M00551)
